One subsystem of AGORA 1.03 Yersinia kristensenii ATCC 33638, a genome-scale metabolic model of Yersinia kristensenii ATCC 33638: 10 reactions and 11 genes.

reaction | equation | compartment | EC | gene rule | PMID
acetyl-CoA C-acyltransferase (butanoyl-CoA) (r) | Acetyl-CoA + Butanoyl-CoA ⇌ 3-Oxohexanoyl-CoA + CoA | cytosol | 2.3.1.16, 2.3.1.9 | ((g.2094.peg.3483 or g.2094.peg.1518)) or ((g.2094.peg.2296 or g.2094.peg.1518)) | -
acetyl-CoA C-acyltransferase (hexanoyl-CoA) (r) | Acetyl-CoA + Hexanoyl-CoA (n-C6:0CoA) ⇌ 3-Oxooctanoyl-CoA + CoA | cytosol | 2.3.1.9 | g.2094.peg.1518 or g.2094.peg.3483 | -
acetyl-CoA C-acyltransferase (octanoyl-CoA) (r) | Acetyl-CoA + Octanoyl-CoA (n-C8:0CoA) ⇌ 3-Oxodecanoyl-CoA + CoA | cytosol | 2.3.1.16, 2.3.1.9 | g.2094.peg.1518 or g.2094.peg.3483 | -
acetyl-CoA C-acyltransferase (decanoyl-CoA) (r) | Acetyl-CoA + Decanoyl-CoA (n-C10:0CoA) ⇌ 3-Oxododecanoyl-CoA + CoA | cytosol | 2.3.1.9 | g.2094.peg.3483 or g.2094.peg.1518 | -
acetyl-CoA C-acyltransferase (dodecanoyl-CoA) (r) | Acetyl-CoA + Dodecanoyl-CoA (n-C12:0CoA) ⇌ 3-Oxotetradecanoyl-CoA + CoA | cytosol | 2.3.1.16, 2.3.1.9 | g.2094.peg.1518 or g.2094.peg.3483 | -
acetyl-CoA C-acyltransferase (tetradecanoyl-CoA) (r) | Acetyl-CoA + Tetradecanoyl-CoA (n-C14:0CoA) ⇌ 3-oxopalmitoyl-CoA(4-) + CoA | cytosol | 2.3.1.155, 2.3.1.16, 2.3.1.9 | g.2094.peg.1518 or g.2094.peg.3483 | -
Acetyl Coenzyme A Carboxylase | Acetyl-CoA + ATP + Bicarbonate → ADP + H+ + Malonyl-CoA + phosphate | cytosol | 6.4.1.2 | 527012.3.peg.2923 or 527012.3.peg.4110 | -
Malonyl Coenzyme A-Acp Transacylase | acyl carrier protein + Malonyl-CoA ⇌ CoA + Malonyl-[acyl-carrier protein] | cytosol | 2.3.1.-, 2.3.1.0, 2.3.1.39 | 527012.3.peg.2923 or 527012.3.peg.4110 | -
fatty-acyl-ACP hydrolase | H2O + Octanoyl-ACP (n-C8:0ACP) → acyl carrier protein + H+ + octanoate (n-C8:0) | cytosol | 3.1.2.21 | g.2094.peg.1610 or g.2094.peg.2219 | -
Acetyl Coenzyme A Acp Transacylase | acyl carrier protein + Acetyl-CoA ⇌ Acetyl-ACP + CoA | cytosol | 2.3.1.-, 2.3.1.179, 2.3.1.180 | (g.2094.peg.565) and (g.2094.peg.238 or g.2094.peg.4206 or g.2094.peg.1171) | -

Genes: g.2094.peg.3483, g.2094.peg.1518, g.2094.peg.2296, 527012.3.peg.2923, 527012.3.peg.4110, g.2094.peg.565, g.2094.peg.238, g.2094.peg.4206, g.2094.peg.1171, g.2094.peg.1610, g.2094.peg.2219

Subsystem: Fatty acid oxidation